E. coli iJR904 (bioasp/meneco-pp): Nucleotide Salvage Pathway
Organism: an organism or community that the file does not name
56 reactions.
The model file names no subsystems; reactions are grouped by the subsystem or pathway that their identifiers have in BiGG, VMH, KEGG or MetaCyc, so a group may be only a fragment of its pathway.

1. Adenylate kinase, EC 2.7.4.3
   AMP C10H12N5O7P + ATP C10H12N5O13P3 <-> 2 ADP C10H12N5O10P2  (cytosol)

2. Adentylate kinase (GTP), EC 2.7.4.10, 2.7.4.4
   AMP C10H12N5O7P + GTP C10H12N5O14P3 <-> ADP C10H12N5O10P2 + GDP C10H12N5O11P2  (cytosol)

3. Adenylate cyclase, EC 4.6.1.1
   ATP C10H12N5O13P3 -> CAMP C10H11N5O6P + Diphosphate  (cytosol)

4. Ap4A hydrolase, EC 3.6.1.41
   P1,P4-Bis(5'-adenosyl) tetraphosphate + H2O -> 2 ADP C10H12N5O10P2 + 2 H+  (cytosol)

5. Ap5A hydrolase, EC 3.6.1.61
   P1,P5-Bis(5'-adenosyl) pentaphosphate + H2O -> ATP C10H12N5O13P3 + ADP C10H12N5O10P2 + 2 H+  (cytosol)

6. Cytidine kinase (GTP), EC 2.7.1.213, 2.7.1.48
   Cytidine + GTP C10H12N5O14P3 -> H+ + CMP C9H12N3O8P + GDP C10H12N5O11P2  (cytosol)

7. CMP nucleosidase, EC 3.2.2.10
   CMP C9H12N3O8P + H2O -> Cytosine + Alpha-D-Ribose 5-phosphate  (cytosol)

8. Cytosine deaminase, EC 3.5.4.1
   Cytosine + H2O + H+ -> Ammonium + Uracil  (cytosol)

9. Deoxyuridine phosphorylase, EC 2.4.2.1, 2.4.2.2, 2.4.2.3
   Deoxyuridine + Phosphate <-> Uracil + 2-Deoxy-D-ribose 1-phosphate  (cytosol)

10. Purine-nucleoside phosphorylase (Deoxyadenosine), EC 2.4.2.1
   dad-2 + Phosphate <-> Adenine + 2-Deoxy-D-ribose 1-phosphate  (cytosol)

11. Purine-nucleoside phosphorylase (Deoxyguanosine), EC 2.4.2.1, 2.4.2.4
   Deoxyguanosine + Phosphate <-> Guanine + 2-Deoxy-D-ribose 1-phosphate  (cytosol)

12. Purine-nucleoside phosphorylase (Deoxyinosine), EC 2.4.2.1, 2.4.2.4
   Deoxyinosine + Phosphate <-> Hypoxanthine + 2-Deoxy-D-ribose 1-phosphate  (cytosol)

13. Thymidine phosphorylase, EC 2.4.2.2, 2.4.2.4
   Phosphate + Thymidine C10H14N2O5 <-> Thymine C5H6N2O2 + 2-Deoxy-D-ribose 1-phosphate  (cytosol)

14. Guanine deaminase, EC 3.5.4.3
   Guanine + H2O + H+ -> Xanthine + Ammonium  (cytosol)

15. Xanthine phosphoribosyltransferase, EC 2.4.2.22, 2.4.2.8
   5-Phospho-alpha-D-ribose 1-diphosphate + Xanthine -> Diphosphate + Xanthosine 5'-phosphate  (cytosol)

16. Guanine phosphoribosyltransferase, EC 2.4.2.22, 2.4.2.7, 2.4.2.8
   Guanine + 5-Phospho-alpha-D-ribose 1-diphosphate -> GMP C10H12N5O8P + Diphosphate  (cytosol)

17. 5'-nucleotidase (GMP), EC 3.1.3.5
   GMP C10H12N5O8P + H2O -> Guanosine + Phosphate  (cytosol)

18. Purine-nucleoside phosphorylase (Guanosine), EC 2.4.2.1, 2.4.2.15
   Guanosine + Phosphate <-> Alpha-D-Ribose 1-phosphate + Guanine  (cytosol)

19. Purine-nucleoside phosphorylase (Adenosine), EC 2.4.2.1
   Adenosine + Phosphate <-> Alpha-D-Ribose 1-phosphate + Adenine  (cytosol)

20. Uracil phosphoribosyltransferase, EC 2.4.2.9
   5-Phospho-alpha-D-ribose 1-diphosphate + Uracil -> UMP C9H11N2O9P + Diphosphate  (cytosol)

21. UMP kinase, EC 2.7.4.14, 2.7.4.22, 2.7.4.4
   ATP C10H12N5O13P3 + UMP C9H11N2O9P <-> ADP C10H12N5O10P2 + UDP C9H11N2O12P2  (cytosol)

22. Nucleoside-diphosphate kinase (ATP:UDP), EC 2.7.4.6
   ATP C10H12N5O13P3 + UDP C9H11N2O12P2 <-> ADP C10H12N5O10P2 + UTP C9H11N2O15P3  (cytosol)

23. Nucleoside triphosphate pyrophosphorylase (utp), EC 3.6.1.8, 3.6.1.9
   H2O + UTP C9H11N2O15P3 -> H+ + UMP C9H11N2O9P + Diphosphate  (cytosol)

24. Ribonucleoside triphosphate reductase  UTP, EC 1.17.4.2
   Reduced thioredoxin + UTP C9H11N2O15P3 -> H2O + Oxidized thioredoxin + DUTP C9H11N2O14P3  (cytosol)

25. DUTP diphosphatase, EC 3.6.1.-, 3.6.1.23, 3.6.1.9
   DUTP C9H11N2O14P3 + H2O -> DUMP C9H11N2O8P + H+ + Diphosphate  (cytosol)

26. Nucleoside-diphosphate kinase (ATP:dUDP), EC 2.7.4.6
   ATP C10H12N5O13P3 + DUDP C9H11N2O11P2 <-> ADP C10H12N5O10P2 + DUTP C9H11N2O14P3  (cytosol)

27. Ribonucleoside-diphosphate reductase (UDP), EC 1.17.4.1
   Reduced thioredoxin + UDP C9H11N2O12P2 -> H2O + Oxidized thioredoxin + DUDP C9H11N2O11P2  (cytosol)

28. Deoxyadenylate kinase, EC 2.7.4.11, 2.7.4.13, 2.7.4.3
   ATP C10H12N5O13P3 + DAMP C10H12N5O6P <-> ADP C10H12N5O10P2 + DADP C10H12N5O9P2  (cytosol)

29. Nucleoside-diphosphate kinase (ATP:dADP), EC 2.7.4.6
   ATP C10H12N5O13P3 + DADP C10H12N5O9P2 <-> ADP C10H12N5O10P2 + DATP C10H12N5O12P3  (cytosol)

30. Deoxyguanylate kinase (dGMP:ATP), EC 2.7.4.12, 2.7.4.13, 2.7.4.8
   ATP C10H12N5O13P3 + DGMP C10H12N5O7P <-> ADP C10H12N5O10P2 + DGDP C10H12N5O10P2  (cytosol)

31. Nucleoside-diphosphate kinase (ATP:dGDP), EC 2.7.4.6
   ATP C10H12N5O13P3 + DGDP C10H12N5O10P2 <-> ADP C10H12N5O10P2 + DGTP C10H12N5O13P3  (cytosol)

32. Nucleoside-diphosphate kinase (ATP:CDP), EC 2.7.4.6
   ATP C10H12N5O13P3 + CDP C9H12N3O11P2 <-> ADP C10H12N5O10P2 + CTP C9H12N3O14P3  (cytosol)

33. Nucleoside triphosphate pyrophosphorylase (ctp), EC 3.6.1.65, 3.6.1.8, 3.6.1.9
   CTP C9H12N3O14P3 + H2O -> H+ + Diphosphate + CMP C9H12N3O8P  (cytosol)

34. Ribonucleoside triphosphate reductase  CTP, EC 1.17.4.2
   CTP C9H12N3O14P3 + Reduced thioredoxin -> H2O + DCTP C9H12N3O13P3 + Oxidized thioredoxin  (cytosol)

35. DCTP deaminase, EC 3.5.4.13
   DCTP C9H12N3O13P3 + H2O + H+ -> Ammonium + DUTP C9H11N2O14P3  (cytosol)

36. Nucleoside triphosphate pyrophosphorylase (dctp), EC 3.6.1.12, 3.6.1.65, 3.6.1.9
   DCTP C9H12N3O13P3 + H2O -> H+ + Diphosphate + DCMP C9H12N3O7P  (cytosol)

37. 5'-nucleotidase (dCMP), EC 3.1.3.5, 3.1.3.89
   DCMP C9H12N3O7P + H2O -> Deoxycytidine + Phosphate  (cytosol)

38. Deoxycytidine deaminase, EC 3.5.4.5
   Deoxycytidine + H2O + H+ -> Ammonium + Deoxyuridine  (cytosol)

39. 5'-nucleotidase (dAMP), EC 3.1.3.5, 3.1.3.89
   DAMP C10H12N5O6P + H2O -> Phosphate + dad-2  (cytosol)

40. Deoxyadenosine deaminase, EC 3.5.4.4
   dad-2 + H2O + H+ -> Deoxyinosine + Ammonium  (cytosol)

41. 5'-nucleotidase (AMP), EC 3.1.3.5
   AMP C10H12N5O7P + H2O -> Adenosine + Phosphate  (cytosol)

42. Adenosine deaminase, EC 3.5.4.4
   Adenosine + H2O + H+ -> Inosine + Ammonium  (cytosol)

43. Insosine kinase, EC 2.7.1.73
   ATP C10H12N5O13P3 + Inosine -> IMP C10H11N4O8P + ADP C10H12N5O10P2 + H+  (cytosol)

44. 5'-nucleotidase (IMP), EC 3.1.3.5, 3.1.3.99
   H2O + IMP C10H11N4O8P -> Inosine + Phosphate  (cytosol)

45. 5'-nucleotidase (dGMP), EC 3.1.3.5, 3.1.3.89
   DGMP C10H12N5O7P + H2O -> Deoxyguanosine + Phosphate  (cytosol)

46. Nucleoside triphosphate pyrophosphorylase (gtp), EC 3.6.1.-, 3.6.1.8, 3.6.1.9
   GTP C10H12N5O14P3 + H2O -> H+ + GMP C10H12N5O8P + Diphosphate  (cytosol)

47. Ribonucleoside-diphosphate reductase (ADP), EC 1.17.4.1
   ADP C10H12N5O10P2 + Reduced thioredoxin -> H2O + Oxidized thioredoxin + DADP C10H12N5O9P2  (cytosol)

48. Ribonucleoside-diphosphate reductase (GDP), EC 1.17.4.1
   GDP C10H12N5O11P2 + Reduced thioredoxin -> H2O + DGDP C10H12N5O10P2 + Oxidized thioredoxin  (cytosol)

49. Ribonucleoside-diphosphate reductase (CDP), EC 1.17.4.1
   CDP C9H12N3O11P2 + Reduced thioredoxin -> DCDP C9H12N3O10P2 + H2O + Oxidized thioredoxin  (cytosol)

50. Ribonucleoside triphosphate reductase  ATP, EC 1.17.4.2
   ATP C10H12N5O13P3 + Reduced thioredoxin -> H2O + DATP C10H12N5O12P3 + Oxidized thioredoxin  (cytosol)

51. Ribonucleoside triphosphate reductase  GTP, EC 1.17.4.2
   GTP C10H12N5O14P3 + Reduced thioredoxin -> H2O + Oxidized thioredoxin + DGTP C10H12N5O13P3  (cytosol)

52. Thymidine kinase (ATP:thymidine), EC 2.7.1.145, 2.7.1.21
   ATP C10H12N5O13P3 + Thymidine C10H14N2O5 -> ADP C10H12N5O10P2 + H+ + DTMP C10H13N2O8P  (cytosol)

53. DTMP kinase, EC 2.7.4.12, 2.7.4.13, 2.7.4.9
   ATP C10H12N5O13P3 + DTMP C10H13N2O8P <-> ADP C10H12N5O10P2 + DTDP C10H13N2O11P2  (cytosol)

54. Nucleoside-diphosphate kinase (ATP:dTDP), EC 2.7.4.6
   ATP C10H12N5O13P3 + DTDP C10H13N2O11P2 <-> ADP C10H12N5O10P2 + DTTP C10H13N2O14P3  (cytosol)

55. Nucleoside triphosphate pyrophosphorylase (dttp), EC 3.6.1.19, 3.6.1.9
   DTTP C10H13N2O14P3 + H2O -> H+ + DTMP C10H13N2O8P + Diphosphate  (cytosol)

56. Uridine kinase (GTP:Uridine), EC 2.7.1.48
   GTP C10H12N5O14P3 + Uridine -> H+ + UMP C9H11N2O9P + GDP C10H12N5O11P2  (cytosol)